Cardiolipin Biosynthesis CL(18:1(9Z)/22:6(4Z,7Z,10Z,13Z,16Z,19Z)/22:5(4Z,7Z,10Z,13Z,16Z)/18:1(11Z)) (SMP0079444, PW080460)

Organism: Bos taurus
Category: Metabolic
Propagated by homology from PW030123

Summary:
Cardiolipin (CL) is an important component of the inner mitochondrial membrane where it constitutes about 20% of the total lipid composition. It is essential for the optimal function of numerous enzymes that are involved in mitochondrial energy metabolism. (Wikipedia) Cardiolipin biosynthesis occurs mainly in the mitochondria, but there also exists an alternative synthesis route for CDP-diacylglycerol that takes place in the endoplasmic reticulum. This second route may supplement this pathway. All membrane-localized enzymes are coloured dark green in the image. First, dihydroxyacetone phosphate (or glycerone phosphate) from glycolysis is used by the cytosolic enzyme glycerol-3-phosphate dehydrogenase [NAD(+)] to synthesize sn-glycerol 3-phosphate. Second, the mitochondrial outer membrane enzyme glycerol-3-phosphate acyltransferase esterifies an acyl-group to the sn-1 position of sn-glycerol 3-phosphate to form 1-acyl-sn-glycerol 3-phosphate (lysophosphatidic acid or LPA). Third, the enzyme 1-acyl-sn-glycerol-3-phosphate acyltransferase converts LPA into phosphatidic acid (PA or 1,2-diacyl-sn-glycerol 3-phosphate) by esterifying an acyl-group to the sn-2 position of the glycerol backbone. PA is then transferred to the inner mitochondrial membrane to continue cardiolipin synthesis. Fourth, magnesium-dependent phosphatidate cytidylyltransferase catalyzes the conversion of PA into CDP-diacylglycerol. Fifth, CDP-diacylglycerol--glycerol-3-phosphate 3-phosphatidyltransferase synthesizes phosphatidylglycerophosphate (PGP). Sixth, phosphatidylglycerophosphatase and protein-tyrosine phosphatase dephosphorylates PGP to form phosphatidylglycerol (PG). Last, cardiolipin synthase catalyzes the synthesis of cardiolipin by transferring a phosphatidyl group from a second CDP-diacylglycerol to PG. It requires a divalent metal cation cofactor.

Steps:
1. NADH + Dihydroxyacetone phosphate + Hydrogen Ion => NAD + Glycerol 3-phosphate; enzyme: Glycerol-3-phosphate dehydrogenase [NAD(+)], cytoplasmic (GPD1)
2. Oleoyl-CoA + Glycerol 3-phosphate => Coenzyme A + LPA(18:1(9Z)/0:0); enzyme: Dihydroxyacetone phosphate acyltransferase (GNPAT)
3. Docosahexaenoyl-CoA + LPA(18:1(9Z)/0:0) => Coenzyme A + PA(18:1(9Z)/22:6(4Z,7Z,10Z,13Z,16Z,19Z)); enzyme: 1-acyl-sn-glycerol-3-phosphate acyltransferase delta (AGPAT4)
4. Transport: PA(18:1(9Z)/22:6(4Z,7Z,10Z,13Z,16Z,19Z)) [Mitochondrial Outer Membrane] => PA(18:1(9Z)/22:6(4Z,7Z,10Z,13Z,16Z,19Z)) [Mitochondrial Inner Membrane]
5. Cytidine triphosphate + PA(18:1(9Z)/22:6(4Z,7Z,10Z,13Z,16Z,19Z)) => CDP-DG(18:1(9Z)/22:6(4Z,7Z,10Z,13Z,16Z,19Z)) + Pyrophosphate; enzyme: Phosphatidate cytidylyltransferase 2 (CDS2); EC 2.7.7.41
6. CDP-DG(18:1(9Z)/22:6(4Z,7Z,10Z,13Z,16Z,19Z)) + Glycerol 3-phosphate => Cytidine monophosphate + PGP(18:1(9Z)/22:6(4Z,7Z,10Z,13Z,16Z,19Z)); enzyme: CDP-diacylglycerol--glycerol-3-phosphate 3-phosphatidyltransferase, mitochondrial (PGS1); EC 2.7.8.5
7. Water + PGP(18:1(9Z)/22:6(4Z,7Z,10Z,13Z,16Z,19Z)) => PG(18:1(9Z)/22:6(4Z,7Z,10Z,13Z,16Z,19Z)) + Phosphate; enzyme: Protein tyrosine phosphatase, mitochondrial 1 (PTPMT1)
8. CDP-DG(22:5(4Z,7Z,10Z,13Z,16Z)/18:1(11Z)) + PG(18:1(9Z)/22:6(4Z,7Z,10Z,13Z,16Z,19Z)) => Cytidine monophosphate + CL(18:1(9Z)/22:6(4Z,7Z,10Z,13Z,16Z,19Z)/22:5(4Z,7Z,10Z,13Z,16Z)/18:1(11Z)); enzyme: CRLS1 protein (CRLS1)

Linked pathways:
Glycolysis via Dihydroxyacetone phosphate

Proteins:
Glycerol-3-phosphate dehydrogenase [NAD(+)], cytoplasmic (GPD1, Q5EA88); Phosphatidate cytidylyltransferase 2 (CDS2, A0JNC1); Dihydroxyacetone phosphate acyltransferase (GNPAT, A4IF87); CDP-diacylglycerol--glycerol-3-phosphate 3-phosphatidyltransferase, mitochondrial (PGS1, Q2KJ28); CRLS1 protein (CRLS1, A5PJS7); Protein tyrosine phosphatase, mitochondrial 1 (PTPMT1, Q2NKZ7); 1-acyl-sn-glycerol-3-phosphate acyltransferase delta (AGPAT4, Q5E9R2)

Metabolites:
CDP-DG(18:1(9Z)/22:6(4Z,7Z,10Z,13Z,16Z,19Z)); CDP-DG(22:5(4Z,7Z,10Z,13Z,16Z)/18:1(11Z)); CL(18:1(9Z)/22:6(4Z,7Z,10Z,13Z,16Z,19Z)/22:5(4Z,7Z,10Z,13Z,16Z)/18:1(11Z)); Coenzyme A; Cytidine monophosphate; Cytidine triphosphate; Dihydroxyacetone phosphate; Docosahexaenoyl-CoA; Glycerol 3-phosphate; Hydrogen Ion; LPA(18:1(9Z)/0:0); NAD; NADH; Oleoyl-CoA; PA(18:1(9Z)/22:6(4Z,7Z,10Z,13Z,16Z,19Z)); PG(18:1(9Z)/22:6(4Z,7Z,10Z,13Z,16Z,19Z)); PGP(18:1(9Z)/22:6(4Z,7Z,10Z,13Z,16Z,19Z)); Phosphate; Pyrophosphate; Water

References:
PMID 22409430